Gut microbiome atlas model msp_0053: Nicotinate and nicotinamide metabolism
Organism: [Eubacterium] siraeum (metagenomic species pangenome msp_0053)
21 reactions.
The model file names no subsystems; reactions are grouped by the subsystem or pathway that their identifiers have in BiGG, VMH, KEGG or MetaCyc, so a group may be only a fragment of its pathway.

1. NAD+ phosphohydrolase (rxn00076), EC 3.6.1.22, 3.6.1.9
   H2O + NAD => AMP + Nicotinamide ribonucleotide  (cytosol)

2. ATP:nicotinamide-nucleotide adenylyltransferase (rxn00105), EC 2.7.7.1, 2.7.7.18
   ATP + Nicotinamide ribonucleotide <=> NAD + PPi  (cytosol)

3. Nicotinamide-D-ribonucleotide amidohydrolase (rxn01669), EC 3.5.1.42
   H2O + Nicotinamide ribonucleotide => NH3 + Nicotinate ribonucleotide  (cytosol)

4. Nicotinate D-ribonucleotide:pyrophosphate phosphoribosyltransferase (rxn01265), EC 2.4.2.11
   PPi + Nicotinate ribonucleotide <=> H+ + PRPP + Niacin  (cytosol)

5. Nicotinate-nucleotide:pyrophosphate phosphoribosyltransferase (rxn02402), EC 2.4.2.19
   CO2 + PPi + Nicotinate ribonucleotide <=> 2 H+ + PRPP + Quinolinate  (cytosol)

6. Nicotinate D-ribonucleoside:orthophosphate ribosyltransferase (rxn01647), EC 2.4.2.1
   Phosphate + Nicotinate D-ribonucleoside <=> Niacin + Ribose 1-phosphate  (cytosol)

7. N-Ribosylnicotinamide:orthophosphate ribosyltransferase (rxn01646), EC 2.4.2.1
   Phosphate + N-Ribosylnicotinamide <=> Nicotinamide + Ribose 1-phosphate  (cytosol)

8. Nicotinamide amidohydrolase (rxn00938), EC 3.5.1.19
   H2O + Nicotinamide => NH3 + Niacin  (cytosol)

9. ATP:nicotinamide-nucleotide adenylyltransferase (rxn02155), EC 2.7.7.1, 2.7.7.18
   ATP + Nicotinate ribonucleotide <=> PPi + Deamido-NAD  (cytosol)

10. Deamino-NAD+:ammonia ligase (AMP-forming) (rxn00138), EC 6.3.1.5
   ATP + NH3 + Deamido-NAD => NAD + PPi + AMP  (cytosol)

11. Deamido-NAD+:L-glutamine amido-ligase (AMP-forming) (rxn00190), EC 6.3.5.1
   H2O + ATP + L-Glutamine + Deamido-NAD => NAD + PPi + AMP + L-Glutamate  (cytosol)

12. Deamino-NAD+ nucleotidohydrolase (rxn02154), EC 3.6.1.9, 3.6.1.22
   H2O + Deamido-NAD => AMP + Nicotinate ribonucleotide  (cytosol)

13. Nicotinate D-ribonucleotide phosphohydrolase (rxn02400), EC 3.1.3.5
   H2O + Nicotinate ribonucleotide => Phosphate + H+ + Nicotinate D-ribonucleoside  (cytosol)

14. Nicotinamide ribonucleotide phosphohydrolase (rxn01670), EC 3.1.3.5
   H2O + Nicotinamide ribonucleotide => Phosphate + H+ + N-Ribosylnicotinamide  (cytosol)

15. ATP:NAD+ 2'-phosphotransferase (rxn00077), EC 2.7.1.23
   ATP + NAD => NADP + ADP  (cytosol)

16. L-aspartate oxidase (rxn00338), EC 1.4.3.16
   O2 + L-Aspartate => H2O2 + H+ + Iminoaspartate  (cytosol)

17. quinolinate synthase (rxn02988), EC 2.5.1.72
   Glycerone-phosphate + Iminoaspartate => 2 H2O + Phosphate + H+ + Quinolinate  (cytosol)

18. nicotinate:NADP+ 6-oxidoreductase (hydroxylating) (rxn01261), EC 1.17.1.5
   NADPH + H+ + 6-Hydroxynicotinate => H2O + NADP + Niacin  (cytosol)

19. 2,3-Dimethylmalate hydro-lyase (rxn02202), EC 4.2.1.85
   2,3-Dimethylmalate <=> H2O + Dimethylmaleic acid  (cytosol)

20. L-aspartate:NADP+ oxidoreductase (deaminating) (rxn05117), EC 1.4.1.21
   NADP + L-Aspartate => NADPH + 2 H+ + Iminoaspartate  (cytosol)

21. L-aspartate:NAD+ oxidoreductase (deaminating) (rxn05119), EC 1.4.1.21
   NAD + L-Aspartate => NADH + 2 H+ + Iminoaspartate  (cytosol)